# Triacylglycerol Degradation TG(18:2(9Z,12Z)/18:3(9Z,12Z,15Z)/18:3(9Z,12Z,15Z)) (SMP0013122, PW013986)

Organism: Arabidopsis thaliana
Category: Metabolite Pathway / Metabolic

## Summary
In higher plants, the primary seed storage reserve is triacylglycerol rather than carbohydrates. Thus, triacylglycerol degradation is an important pathway from which plants obtain energy for growth. First, triacylglycerol lipase, an enzyme localized to the oil body (storage vacuole) membrane, catalyzes the conversion of a triglyceride into a 1,2-diglyceride. Second, the predicted enzyme diglyceride lipase (coloured orange in the image) is theorized to catalyze the conversion of a 1,2-diglyceride iinto a 2-acylglycerol. Third, a 2-acylglycerol is spontaneously converted into a 1-monoglyceride. Fourth, acylhydrolase catalyzes the conversion of a 1-monoglyceride into glycerol. Fifth, glycerol kinase catalyzes the conversion of glycerol into glycerol 3-phosphate. Sixth, glycerol-3-phosphate dehydrogenase (coloured dark green in the image), localized to the mitochondrial inner membrane, catalyzes the conversion of glycerol 3-phosphate into glycerone phosphate.

## Proteins
glycerol kinase (NHO1, Q9M8L4); acylhydrolase (DSEL, O49523); glycerol 3-phosphate transporter (?, Z0Z000); glycerol-3-phosphate dehydrogenase (SDP6, Q9SS48); diglyceride lipase (?, Z0Z000); triacylglycerol lipase (SDP1, Q9LZA6)

## Metabolites
Adenosine diphosphate; Adenosine triphosphate; Alpha-Linolenic acid; DG(18:2(9Z,12Z)/18:3(9Z,12Z,15Z)/0:0); Glycerol; Glycerol 3-phosphate; Glycerone phosphate; Hydrogen Ion; Linoleic acid; MG(0:0/18:3(9Z,12Z,15Z)/0:0); MG(18:3(9Z,12Z,15Z)/0:0/0:0); TG(18:2(9Z,12Z)/18:3(9Z,12Z,15Z)/18:3(9Z,12Z,15Z)); Water; an electron-transfer quinone; electron-transfer quinol

## Steps
1. Water + TG(18:2(9Z,12Z)/18:3(9Z,12Z,15Z)/18:3(9Z,12Z,15Z)) => DG(18:2(9Z,12Z)/18:3(9Z,12Z,15Z)/0:0) + Alpha-Linolenic acid + Hydrogen Ion; enzyme: triacylglycerol lipase (SDP1); EC 3.1.1.3
2. Water + DG(18:2(9Z,12Z)/18:3(9Z,12Z,15Z)/0:0) => Linoleic acid + MG(0:0/18:3(9Z,12Z,15Z)/0:0) + Hydrogen Ion; enzyme: diglyceride lipase (?); EC 3.1.1.34/3.1.1.79
3. MG(0:0/18:3(9Z,12Z,15Z)/0:0) => MG(18:3(9Z,12Z,15Z)/0:0/0:0); spontaneous
4. Water + MG(18:3(9Z,12Z,15Z)/0:0/0:0) => Glycerol + Alpha-Linolenic acid + Hydrogen Ion; enzyme: acylhydrolase (DSEL); EC 3.1.1.23
5. Glycerol + Adenosine triphosphate <=> Adenosine diphosphate + Hydrogen Ion + Glycerol 3-phosphate; enzyme: glycerol kinase (NHO1); EC 2.7.1.30
6. Transport: Glycerol 3-phosphate [Cytosol] => Glycerol 3-phosphate [Mitochondrial Inner Membrane]; transporter: glycerol 3-phosphate transporter (?)
7. Glycerol 3-phosphate + an electron-transfer quinone => Glycerone phosphate + electron-transfer quinol; enzyme: glycerol-3-phosphate dehydrogenase (SDP6); EC 1.1.5.3

## Linked pathways
diacylglycerol and triacylglycerol biosynthesis via TG(18:2(9Z,12Z)/18:3(9Z,12Z,15Z)/18:3(9Z,12Z,15Z))

## References
PMID 22303259, PMID 21477884, PMID 14756771, PMID 12586344, PMID 11130712, PMID 27862469, PMID 11130713